Caprolactam degradation in Rhodopseudomonas palustris (strain TIE-1)
Subsystem of Path2Models BMID000000140819, a genome-scale metabolic model of Rhodopseudomonas palustris (strain TIE-1). It holds 3 reactions and 10 genes.
The model assigns no subsystems; reactions are grouped by the KEGG pathway of their KEGG reaction, so a group may be only a fragment of its pathway. Arrows are two-way because the pipeline did not curate directions.

1. (3S)-3-hydroxyacyl-CoA hydro-lyase (MNXR60329_i), EC 4.2.1.17
   H2O + 2,3-didehydroadipoyl-CoA <-> 3-hydroxyadipyl-CoA  (intracellular)
   Genes: Rpal_0387 or Rpal_0717 or Rpal_1431 or Rpal_2014 or Rpal_3936 or Rpal_0887
   KEGG R06942

2. (S)-3-hydroxyacyl-CoA:NAD+ oxidoreductase (MNXR60328_i), EC 1.1.1.157, 1.1.1.35
   H(+) + NADH(2-) + 3-oxoadipyl-CoA(5-) <-> 3-hydroxyadipyl-CoA + NAD(+)  (intracellular)
   Genes: Rpal_5230 or Rpal_0887 or MetaCyc_GHPC_899_MONOMER or MetaCyc_GHPC_4281_MONOMER
   KEGG R06941

3. epsilon-Caprolactone lactonohydrolase (MNXR15422_i), EC 3.1.1.-, 3.1.1.17
   H2O + hexano-6-lactone <-> H(+) + 6-hydroxyhexanoate  (intracellular)
   Genes: Rpal_4144
   KEGG R03751